One subsystem of modelKMX_Hemoglobin (edkerk/pcSecYeastSpecies), a genome-scale metabolic model of an organism or community that the file does not name: 21465 reactions and 269 genes (part 60 of 97).
The model file names no subsystems; reactions are grouped by the subsystem or pathway that their identifiers have in BiGG, VMH, KEGG or MetaCyc, so a group may be only a fragment of its pathway.

12047. r_1453_3_fwd_complex_formation
   KLMA_60074_folding [cell envelope] => r 1453 3 fwd complex [cytoplasm]

12048. r_1453_3_rvs_complex_formation
   KLMA_60074_folding [cell envelope] => r 1453 3 rvs complex [cytoplasm]

12049. r_1458_3_fwd_complex_formation
   KLMA_60074_folding [cell envelope] => r 1458 3 fwd complex [cytoplasm]

12050. r_1458_3_rvs_complex_formation
   KLMA_60074_folding [cell envelope] => r 1458 3 rvs complex [cytoplasm]

12051. r_1462_2_fwd_complex_formation
   KLMA_60074_folding [cell envelope] => r 1462 2 fwd complex [cytoplasm]

12052. r_1462_2_rvs_complex_formation
   KLMA_60074_folding [cell envelope] => r 1462 2 rvs complex [cytoplasm]

12053. r_1463_2_fwd_complex_formation
   KLMA_60074_folding [cell envelope] => r 1463 2 fwd complex [cytoplasm]

12054. r_1463_2_rvs_complex_formation
   KLMA_60074_folding [cell envelope] => r 1463 2 rvs complex [cytoplasm]

12055. r_1464_4_fwd_complex_formation
   KLMA_60074_folding [cell envelope] => r 1464 4 fwd complex [cytoplasm]

12056. r_1464_4_rvs_complex_formation
   KLMA_60074_folding [cell envelope] => r 1464 4 rvs complex [cytoplasm]

12057. r_1465_3_fwd_complex_formation
   KLMA_60074_folding [cell envelope] => r 1465 3 fwd complex [cytoplasm]

12058. r_1465_3_rvs_complex_formation
   KLMA_60074_folding [cell envelope] => r 1465 3 rvs complex [cytoplasm]

12059. r_1468_3_fwd_complex_formation
   KLMA_60074_folding [cell envelope] => r 1468 3 fwd complex [cytoplasm]

12060. r_1468_3_rvs_complex_formation
   KLMA_60074_folding [cell envelope] => r 1468 3 rvs complex [cytoplasm]

12061. KLMA_60077_Post_translation_PSTA_sec_BIP_NEFS_complex
   3 ATP [cytoplasm] + 3 H2O [cytoplasm] + KLMA 60077 translocate 3 [cytoplasm] => 3 H+ [cytoplasm] + 3 ADP [cytoplasm] + 3 phosphate [cytoplasm] + KLMA_60077 [endoplasmic reticulum]

12062. KLMA_60077_DSB_Survaliancecplx formation of misfoled protein_Yos9p_Hrd1p_Hrd3p
   8 Ubiquitin for Transfer [cytoplasm] + KLMA_60077_DSB_misf_G5 [endoplasmic reticulum] => 8 Ubiquitin [cytoplasm] + KLMA 60077 DSB misf G6 [cytoplasm]

12063. KLMA 60077 DSB mature transportFromGolgiToOthercompartment
   KLMA 60077 DSB mature[Golgi] [Golgi] => KLMA 60077 folding [cytoplasm]

12064. Importing KLMA_60086 into p
   KLMA 60086 peptide [cytoplasm] => KLMA 60086 peptide [peroxisome]

12065. export KLMA_60086 subunit from p
   KLMA 60086 subunit [peroxisome] => KLMA 60086 subunit [cytoplasm]

12066. Importing KLMA_60090 into n
   KLMA 60090 peptide [cytoplasm] => KLMA 60090 peptide [nucleus]

12067. export KLMA_60090 subunit from n
   KLMA 60090 subunit [nucleus] => KLMA 60090 subunit [cytoplasm]

12068. Importing KLMA_60091 into m
   KLMA 60091 peptide [cytoplasm] => KLMA 60091 peptide [mitochondrion]

12069. export KLMA_60091 subunit from m
   KLMA 60091 subunit [mitochondrion] => KLMA 60091 subunit [cytoplasm]

12070. KLMA_60104_Post_translation_PSTA_sec_BIP_NEFS_complex
   11 ATP [cytoplasm] + 11 H2O [cytoplasm] + KLMA 60104 translocate 3 [cytoplasm] => 11 H+ [cytoplasm] + 11 ADP [cytoplasm] + 11 phosphate [cytoplasm] + KLMA_60104 [endoplasmic reticulum]

12071. KLMA_60104_Survaliancecplx formation of misfoled protein_Yos9p_Hrd1p_Hrd3p
   8 Ubiquitin for Transfer [cytoplasm] + KLMA_60104_misf_G5 [endoplasmic reticulum] => 8 Ubiquitin [cytoplasm] + KLMA 60104 misf G6 [cytoplasm]

12072. KLMA 60104 mature LDSV Arf1p Sec3p Sec5p Sec6p Sec8p Sec10p Sec15p Exo70p Exo84p Sec4p Chc1p Clc1p
   H2O [cytoplasm] + GTP [cytoplasm] + KLMA 60104 mature[Golgi] [Golgi] => H+ [cytoplasm] + phosphate [cytoplasm] + GDP [cytoplasm] + KLMA_60104_folding [cell envelope]

12073. r_1593_complex_formation
   KLMA_60104_folding [cell envelope] => r 1593 complex [cytoplasm]

12074. r_1672_complex_formation
   KLMA_60104_folding [cell envelope] => r 1672 complex [cytoplasm]

12075. r_1682_complex_formation
   KLMA_60104_folding [cell envelope] => r 1682 complex [cytoplasm]

12076. r_1690_complex_formation
   KLMA_60104_folding [cell envelope] => r 1690 complex [cytoplasm]

12077. r_1713_complex_formation
   KLMA_60104_folding [cell envelope] => r 1713 complex [cytoplasm]

12078. r_1716_complex_formation
   KLMA_60104_folding [cell envelope] => r 1716 complex [cytoplasm]

12079. KLMA_60113 Signal peptidase
   H2O [cytoplasm] + KLMA 60113 translocate 3 [cytoplasm] => KLMA_60113 [endoplasmic reticulum] + KLMA_60113_sp [endoplasmic reticulum]

12080. KLMA_60113_ERNG_NG_OSTC_complex ER N-glycosylation
   2 Glucose(3)Mannose(9)GlucoseNAc(2)-PP-dolichol [endoplasmic reticulum] + KLMA_60113 [endoplasmic reticulum] => 2 dolichyl phosphate[endoplasmic reticulum] + KLMA_60113_G3M9 [endoplasmic reticulum]

12081. KLMA_60113_export sp to cytosol
   KLMA_60113_sp [endoplasmic reticulum] => KLMA 60113 sp [cytoplasm]

12082. KLMA 60113 M9 ERADM sec Sbh1p Sss1p Ssh1p Cdc48p Ubx2p Ufd1p Npl4p complex
   8 Ubiquitin for Transfer [cytoplasm] + KLMA_60113_M9_misf_G5 [endoplasmic reticulum] => 8 Ubiquitin [cytoplasm] + KLMA 60113 M9 misf G6 [cytoplasm]

12083. KLMA 60113 M9 ERAD sec Dsk2p Rad23p Png1p Uba1p complex
   KLMA 60113 M9 misf G6 [cytoplasm] => 4 N-acetyl-alpha-D-glucosamine 1-phosphate [cytoplasm] + 14 D-mannose [endoplasmic reticulum] + KLMA 60113 misfolding [cytoplasm]

12084. KLMA 60113 M8 GNG G4 mature GLER COPI formation Arf1p Gea1p Gea2p Rer1p Erd2p Cop1p Sec26p Sec27p Sec21p Ret2p Sec28p Ret3p
   2 H2O [cytoplasm] + 2 GTP [cytoplasm] + KLMA 60113 M8 GNG G4 mature[Golgi] [Golgi] => 2 H+ [cytoplasm] + 2 phosphate [cytoplasm] + 2 GDP [cytoplasm] + KLMA 60113 M8 GNG G4 mature COPI G1 [cytoplasm]

12085. KLMA 60113 M8 GNG G4 mature GLER COPI uncoating and fission Rer1p Ret2p Cop1p Sec27p Sec21p Bet1p
   KLMA 60113 M8 GNG G4 mature COPI G1 [cytoplasm] => KLMA_60113_mature [endoplasmic reticulum]

12086. KLMA_60113_M8_GNG_G4_mature_GLER3_final demand
   KLMA_60113_mature [endoplasmic reticulum] => KLMA_60113_folding [endoplasmic reticulum membrane]

12087. r_0914_complex_formation
   KLMA_60113_folding [endoplasmic reticulum membrane] => r 0914 complex [cytoplasm]

12088. r_0915_complex_formation
   KLMA_60113_folding [endoplasmic reticulum membrane] => r 0915 complex [cytoplasm]

12089. Importing KLMA_60114 into n
   KLMA 60114 peptide [cytoplasm] => KLMA 60114 peptide [nucleus]

12090. export KLMA_60114 subunit from n
   KLMA 60114 subunit [nucleus] => KLMA 60114 subunit [cytoplasm]

12091. KLMA_60164_Post_translation_PSTA_sec_BIP_NEFS_complex
   7 ATP [cytoplasm] + 7 H2O [cytoplasm] + KLMA 60164 translocate 3 [cytoplasm] => 7 H+ [cytoplasm] + 7 ADP [cytoplasm] + 7 phosphate [cytoplasm] + KLMA_60164 [endoplasmic reticulum]

12092. KLMA_60164_Survaliancecplx formation of misfoled protein_Yos9p_Hrd1p_Hrd3p
   8 Ubiquitin for Transfer [cytoplasm] + KLMA_60164_misf_G5 [endoplasmic reticulum] => 8 Ubiquitin [cytoplasm] + KLMA 60164 misf G6 [cytoplasm]

12093. KLMA 60164 mature LDSV Arf1p Sec3p Sec5p Sec6p Sec8p Sec10p Sec15p Exo70p Exo84p Sec4p Chc1p Clc1p
   H2O [cytoplasm] + GTP [cytoplasm] + KLMA 60164 mature[Golgi] [Golgi] => H+ [cytoplasm] + phosphate [cytoplasm] + GDP [cytoplasm] + KLMA_60164_folding [cell envelope]

12094. r_1024_2_complex_formation
   KLMA_60164_folding [cell envelope] => r 1024 2 complex [cytoplasm]

12095. Importing KLMA_60167 into m
   KLMA 60167 peptide [cytoplasm] => KLMA 60167 peptide [mitochondrion]

12096. export KLMA_60167 subunit from m
   KLMA 60167 subunit [mitochondrion] => KLMA 60167 subunit [cytoplasm]

12097. KLMA_60180 Signal peptidase
   H2O [cytoplasm] + KLMA 60180 translocate 3 [cytoplasm] => KLMA_60180 [endoplasmic reticulum] + KLMA_60180_sp [endoplasmic reticulum]

12098. KLMA_60180_ERNG_NG_OSTC_complex ER N-glycosylation
   Glucose(3)Mannose(9)GlucoseNAc(2)-PP-dolichol [endoplasmic reticulum] + KLMA_60180 [endoplasmic reticulum] => dolichyl phosphate[endoplasmic reticulum] + KLMA_60180_G3M9 [endoplasmic reticulum]

12099. KLMA_60180_export sp to cytosol
   KLMA_60180_sp [endoplasmic reticulum] => KLMA 60180 sp [cytoplasm]

12100. KLMA_60180_M9_Survaliancecplx formation of misfoled protein_Yos9p_Hrd1p_Hrd3p
   8 Ubiquitin for Transfer [cytoplasm] + KLMA_60180_M9_misf_G5 [endoplasmic reticulum] => 8 Ubiquitin [cytoplasm] + KLMA 60180 M9 misf G6 [cytoplasm]

12101. KLMA 60180 M9 ERAD sec Dsk2p Rad23p Png1p Uba1p complex
   KLMA 60180 M9 misf G6 [cytoplasm] => 2 N-acetyl-alpha-D-glucosamine 1-phosphate [cytoplasm] + 7 D-mannose [endoplasmic reticulum] + KLMA 60180 misfolding [cytoplasm]

12102. KLMA 60180 M8 GNG G4 mature LDSV Arf1p Sec3p Sec5p Sec6p Sec8p Sec10p Sec15p Exo70p Exo84p Sec4p Chc1p Clc1p
   H2O [cytoplasm] + GTP [cytoplasm] + KLMA 60180 M8 GNG G4 mature[Golgi] [Golgi] => H+ [cytoplasm] + phosphate [cytoplasm] + GDP [cytoplasm] + KLMA_60180_folding [cell envelope]

12103. r_1321_23_fwd_complex_formation
   KLMA_60180_folding [cell envelope] => r 1321 23 fwd complex [cytoplasm]

12104. r_1321_23_rvs_complex_formation
   KLMA_60180_folding [cell envelope] => r 1321 23 rvs complex [cytoplasm]

12105. r_1323_23_fwd_complex_formation
   KLMA_60180_folding [cell envelope] => r 1323 23 fwd complex [cytoplasm]

12106. r_1323_23_rvs_complex_formation
   KLMA_60180_folding [cell envelope] => r 1323 23 rvs complex [cytoplasm]

12107. r_1324_23_fwd_complex_formation
   KLMA_60180_folding [cell envelope] => r 1324 23 fwd complex [cytoplasm]

12108. r_1324_23_rvs_complex_formation
   KLMA_60180_folding [cell envelope] => r 1324 23 rvs complex [cytoplasm]

12109. r_1331_23_fwd_complex_formation
   KLMA_60180_folding [cell envelope] => r 1331 23 fwd complex [cytoplasm]

12110. r_1331_23_rvs_complex_formation
   KLMA_60180_folding [cell envelope] => r 1331 23 rvs complex [cytoplasm]

12111. r_1334_23_fwd_complex_formation
   KLMA_60180_folding [cell envelope] => r 1334 23 fwd complex [cytoplasm]

12112. r_1334_23_rvs_complex_formation
   KLMA_60180_folding [cell envelope] => r 1334 23 rvs complex [cytoplasm]

12113. r_1335_23_fwd_complex_formation
   KLMA_60180_folding [cell envelope] => r 1335 23 fwd complex [cytoplasm]

12114. r_1335_23_rvs_complex_formation
   KLMA_60180_folding [cell envelope] => r 1335 23 rvs complex [cytoplasm]

12115. r_1336_23_fwd_complex_formation
   KLMA_60180_folding [cell envelope] => r 1336 23 fwd complex [cytoplasm]

12116. r_1336_23_rvs_complex_formation
   KLMA_60180_folding [cell envelope] => r 1336 23 rvs complex [cytoplasm]

12117. r_1337_23_fwd_complex_formation
   KLMA_60180_folding [cell envelope] => r 1337 23 fwd complex [cytoplasm]

12118. r_1337_23_rvs_complex_formation
   KLMA_60180_folding [cell envelope] => r 1337 23 rvs complex [cytoplasm]

12119. r_1338_23_fwd_complex_formation
   KLMA_60180_folding [cell envelope] => r 1338 23 fwd complex [cytoplasm]

12120. r_1338_23_rvs_complex_formation
   KLMA_60180_folding [cell envelope] => r 1338 23 rvs complex [cytoplasm]

12121. r_1339_23_fwd_complex_formation
   KLMA_60180_folding [cell envelope] => r 1339 23 fwd complex [cytoplasm]

12122. r_1339_23_rvs_complex_formation
   KLMA_60180_folding [cell envelope] => r 1339 23 rvs complex [cytoplasm]

12123. r_1343_23_fwd_complex_formation
   KLMA_60180_folding [cell envelope] => r 1343 23 fwd complex [cytoplasm]

12124. r_1343_23_rvs_complex_formation
   KLMA_60180_folding [cell envelope] => r 1343 23 rvs complex [cytoplasm]

12125. r_1344_23_fwd_complex_formation
   KLMA_60180_folding [cell envelope] => r 1344 23 fwd complex [cytoplasm]

12126. r_1344_23_rvs_complex_formation
   KLMA_60180_folding [cell envelope] => r 1344 23 rvs complex [cytoplasm]

12127. r_1350_23_fwd_complex_formation
   KLMA_60180_folding [cell envelope] => r 1350 23 fwd complex [cytoplasm]

12128. r_1350_23_rvs_complex_formation
   KLMA_60180_folding [cell envelope] => r 1350 23 rvs complex [cytoplasm]

12129. r_1355_23_fwd_complex_formation
   KLMA_60180_folding [cell envelope] => r 1355 23 fwd complex [cytoplasm]

12130. r_1355_23_rvs_complex_formation
   KLMA_60180_folding [cell envelope] => r 1355 23 rvs complex [cytoplasm]

12131. r_1380_21_fwd_complex_formation
   KLMA_60180_folding [cell envelope] => r 1380 21 fwd complex [cytoplasm]

12132. r_1380_21_rvs_complex_formation
   KLMA_60180_folding [cell envelope] => r 1380 21 rvs complex [cytoplasm]

12133. r_1381_21_fwd_complex_formation
   KLMA_60180_folding [cell envelope] => r 1381 21 fwd complex [cytoplasm]

12134. r_1381_21_rvs_complex_formation
   KLMA_60180_folding [cell envelope] => r 1381 21 rvs complex [cytoplasm]

12135. r_1382_24_fwd_complex_formation
   KLMA_60180_folding [cell envelope] => r 1382 24 fwd complex [cytoplasm]

12136. r_1382_24_rvs_complex_formation
   KLMA_60180_folding [cell envelope] => r 1382 24 rvs complex [cytoplasm]

12137. r_1390_23_fwd_complex_formation
   KLMA_60180_folding [cell envelope] => r 1390 23 fwd complex [cytoplasm]

12138. r_1390_23_rvs_complex_formation
   KLMA_60180_folding [cell envelope] => r 1390 23 rvs complex [cytoplasm]

12139. r_1398_23_fwd_complex_formation
   KLMA_60180_folding [cell envelope] => r 1398 23 fwd complex [cytoplasm]

12140. r_1398_23_rvs_complex_formation
   KLMA_60180_folding [cell envelope] => r 1398 23 rvs complex [cytoplasm]

12141. r_1426_15_fwd_complex_formation
   KLMA_60180_folding [cell envelope] => r 1426 15 fwd complex [cytoplasm]

12142. r_1426_15_rvs_complex_formation
   KLMA_60180_folding [cell envelope] => r 1426 15 rvs complex [cytoplasm]

12143. r_1434_15_fwd_complex_formation
   KLMA_60180_folding [cell envelope] => r 1434 15 fwd complex [cytoplasm]

12144. r_1434_15_rvs_complex_formation
   KLMA_60180_folding [cell envelope] => r 1434 15 rvs complex [cytoplasm]

12145. r_1562_23_fwd_complex_formation
   KLMA_60180_folding [cell envelope] => r 1562 23 fwd complex [cytoplasm]

12146. r_1562_23_rvs_complex_formation
   KLMA_60180_folding [cell envelope] => r 1562 23 rvs complex [cytoplasm]

12147. r_1568_23_fwd_complex_formation
   KLMA_60180_folding [cell envelope] => r 1568 23 fwd complex [cytoplasm]

12148. r_1568_23_rvs_complex_formation
   KLMA_60180_folding [cell envelope] => r 1568 23 rvs complex [cytoplasm]

12149. r_1569_23_fwd_complex_formation
   KLMA_60180_folding [cell envelope] => r 1569 23 fwd complex [cytoplasm]

12150. r_1569_23_rvs_complex_formation
   KLMA_60180_folding [cell envelope] => r 1569 23 rvs complex [cytoplasm]

12151. r_1585_23_fwd_complex_formation
   KLMA_60180_folding [cell envelope] => r 1585 23 fwd complex [cytoplasm]

12152. r_1585_23_rvs_complex_formation
   KLMA_60180_folding [cell envelope] => r 1585 23 rvs complex [cytoplasm]

12153. KLMA_60181_Post_translation_PSTA_sec_BIP_NEFS_complex
   11 ATP [cytoplasm] + 11 H2O [cytoplasm] + KLMA 60181 translocate 3 [cytoplasm] => 11 H+ [cytoplasm] + 11 ADP [cytoplasm] + 11 phosphate [cytoplasm] + KLMA_60181 [endoplasmic reticulum]

12154. KLMA_60181_ERNG_NG_OSTC_complex ER N-glycosylation
   4 Glucose(3)Mannose(9)GlucoseNAc(2)-PP-dolichol [endoplasmic reticulum] + KLMA_60181 [endoplasmic reticulum] => 4 dolichyl phosphate[endoplasmic reticulum] + KLMA_60181_G3M9 [endoplasmic reticulum]

12155. KLMA_60181_M9_Survaliancecplx formation of misfoled protein_Yos9p_Hrd1p_Hrd3p
   8 Ubiquitin for Transfer [cytoplasm] + KLMA_60181_M9_misf_G5 [endoplasmic reticulum] => 8 Ubiquitin [cytoplasm] + KLMA 60181 M9 misf G6 [cytoplasm]

12156. KLMA 60181 M9 ERAD sec Dsk2p Rad23p Png1p Uba1p complex
   KLMA 60181 M9 misf G6 [cytoplasm] => 8 N-acetyl-alpha-D-glucosamine 1-phosphate [cytoplasm] + 28 D-mannose [endoplasmic reticulum] + KLMA 60181 misfolding [cytoplasm]

12157. KLMA 60181 M8 GNG G4 mature transportFromGolgiToOthercompartment
   KLMA 60181 M8 GNG G4 mature[Golgi] [Golgi] => KLMA 60181 folding [mitochondrion]

12158. r_0738_2_complex_formation
   KLMA 60181 folding [mitochondrion] => r 0738 2 complex [cytoplasm]

12159. r_0748_complex_formation
   KLMA 60181 folding [mitochondrion] => r 0748 complex [cytoplasm]

12160. KLMA_60187 Signal peptidase
   H2O [cytoplasm] + KLMA 60187 translocate 3 [cytoplasm] => KLMA_60187 [endoplasmic reticulum] + KLMA_60187_sp [endoplasmic reticulum]

12161. KLMA_60187_OG_EROG_Pmt2p_Pmt5p_Pmt1p_Pmt6p_Pmt4p_Pmt3p_complex ER O-glycosylation
   dolichyl D-mannosyl phosphate [endoplasmic reticulum] + KLMA_60187 [endoplasmic reticulum] => dolichyl phosphate[endoplasmic reticulum] + KLMA_60187_OG_M1 [endoplasmic reticulum]

12162. KLMA_60187_OG_M1_ERNG_NG_OSTC_complex ER N-glycosylation
   10 Glucose(3)Mannose(9)GlucoseNAc(2)-PP-dolichol [endoplasmic reticulum] + KLMA_60187_OG_M1 [endoplasmic reticulum] => 10 dolichyl phosphate[endoplasmic reticulum] + KLMA_60187_OG_M1_G3M9 [endoplasmic reticulum]

12163. KLMA_60187_export sp to cytosol
   KLMA_60187_sp [endoplasmic reticulum] => KLMA 60187 sp [cytoplasm]

12164. KLMA_60187_OG_M1_M9_Survaliancecplx formation of misfoled protein_Yos9p_Hrd1p_Hrd3p
   8 Ubiquitin for Transfer [cytoplasm] + KLMA_60187_OG_M1_M9_misf_G5 [endoplasmic reticulum] => 8 Ubiquitin [cytoplasm] + KLMA 60187 OG M1 M9 misf G6 [cytoplasm]

12165. KLMA 60187 OG M1 M9 ERAD sec Dsk2p Rad23p Png1p Uba1p complex
   KLMA 60187 OG M1 M9 misf G6 [cytoplasm] => 20 N-acetyl-alpha-D-glucosamine 1-phosphate [cytoplasm] + 71 D-mannose [endoplasmic reticulum] + KLMA 60187 misfolding [cytoplasm]

12166. KLMA 60187 OG M1 M8 GNG G4 GOG G2 mature CPYI Gga1p Gga2p Arf1p Apl4p Apl2p Apm1p Aps1p Chc1p Clc1p Pep12p Vps45p Vps5p Swa2p
   4 H2O [cytoplasm] + 4 GTP [cytoplasm] + KLMA 60187 OG M1 M8 GNG G4 GOG G2 mature[Golgi] [Golgi] => 4 H+ [cytoplasm] + 4 phosphate [cytoplasm] + 4 GDP [cytoplasm] + KLMA 60187 OG M1 M8 GNG G4 GOG G2 mature CPY G1 [vacuole]

12167. KLMA 60187 OG M1 M8 GNG G4 GOG G2 mature CPYII Vps4p Vps27p Apl6p Aps3p Apm3p Apl5p Vam3p
   ATP [cytoplasm] + H2O [cytoplasm] + KLMA 60187 OG M1 M8 GNG G4 GOG G2 mature CPY G1 [vacuole] => H+ [cytoplasm] + ADP [cytoplasm] + phosphate [cytoplasm] + KLMA 60187 folding [vacuole]

12168. r_1631_2_fwd_complex_formation
   KLMA 60187 folding [vacuole] => r 1631 2 fwd complex [cytoplasm]

12169. r_1631_2_rvs_complex_formation
   KLMA 60187 folding [vacuole] => r 1631 2 rvs complex [cytoplasm]

12170. KLMA_60192_Post_translation_PSTA_sec_BIP_NEFS_complex
   22 ATP [cytoplasm] + 22 H2O [cytoplasm] + KLMA 60192 translocate 3 [cytoplasm] => 22 H+ [cytoplasm] + 22 ADP [cytoplasm] + 22 phosphate [cytoplasm] + KLMA_60192 [endoplasmic reticulum]

12171. KLMA_60192_Survaliancecplx formation of misfoled protein_Yos9p_Hrd1p_Hrd3p
   8 Ubiquitin for Transfer [cytoplasm] + KLMA_60192_misf_G5 [endoplasmic reticulum] => 8 Ubiquitin [cytoplasm] + KLMA 60192 misf G6 [cytoplasm]

12172. KLMA 60192 mature LDSV Arf1p Sec3p Sec5p Sec6p Sec8p Sec10p Sec15p Exo70p Exo84p Sec4p Chc1p Clc1p
   H2O [cytoplasm] + GTP [cytoplasm] + KLMA 60192 mature[Golgi] [Golgi] => H+ [cytoplasm] + phosphate [cytoplasm] + GDP [cytoplasm] + KLMA_60192_folding [cell envelope]

12173. r_0177_6_complex_formation
   KLMA_60192_folding [cell envelope] => r 0177 6 complex [cytoplasm]

12174. KLMA_60198 Signal peptidase
   H2O [cytoplasm] + KLMA 60198 translocate 3 [cytoplasm] => KLMA_60198 [endoplasmic reticulum] + KLMA_60198_sp [endoplasmic reticulum]

12175. KLMA_60198_export sp to cytosol
   KLMA_60198_sp [endoplasmic reticulum] => KLMA 60198 sp [cytoplasm]

12176. KLMA_60198_ERADM_sec_Sbh1p_Sss1p_Ssh1p_Cdc48p_Ubx2p_Ufd1p_Npl4p_complex
   8 Ubiquitin for Transfer [cytoplasm] + KLMA_60198_misf_G5 [endoplasmic reticulum] => 8 Ubiquitin [cytoplasm] + KLMA 60198 misf G6 [cytoplasm]

12177. KLMA 60198 mature GLER COPI formation Arf1p Gea1p Gea2p Rer1p Erd2p Cop1p Sec26p Sec27p Sec21p Ret2p Sec28p Ret3p
   2 H2O [cytoplasm] + 2 GTP [cytoplasm] + KLMA 60198 mature[Golgi] [Golgi] => 2 H+ [cytoplasm] + 2 phosphate [cytoplasm] + 2 GDP [cytoplasm] + KLMA 60198 mature COPI G1 [cytoplasm]

12178. KLMA 60198 mature GLER COPI uncoating and fission Rer1p Ret2p Cop1p Sec27p Sec21p Bet1p
   KLMA 60198 mature COPI G1 [cytoplasm] => KLMA_60198_mature [endoplasmic reticulum]

12179. KLMA_60198_mature_GLER3_final demand
   KLMA_60198_mature [endoplasmic reticulum] => KLMA_60198_folding [endoplasmic reticulum membrane]

12180. r_0175_9_complex_formation
   KLMA_60198_folding [endoplasmic reticulum membrane] => r 0175 9 complex [cytoplasm]

12181. r_1223_4_complex_formation
   KLMA_60198_folding [endoplasmic reticulum membrane] => r 1223 4 complex [cytoplasm]

12182. r_1225_4_complex_formation
   KLMA_60198_folding [endoplasmic reticulum membrane] => r 1225 4 complex [cytoplasm]

12183. r_1227_4_complex_formation
   KLMA_60198_folding [endoplasmic reticulum membrane] => r 1227 4 complex [cytoplasm]

12184. r_1229_4_complex_formation
   KLMA_60198_folding [endoplasmic reticulum membrane] => r 1229 4 complex [cytoplasm]

12185. r_1231_4_complex_formation
   KLMA_60198_folding [endoplasmic reticulum membrane] => r 1231 4 complex [cytoplasm]

12186. r_1280_4_complex_formation
   KLMA_60198_folding [endoplasmic reticulum membrane] => r 1280 4 complex [cytoplasm]

12187. r_1287_4_complex_formation
   KLMA_60198_folding [endoplasmic reticulum membrane] => r 1287 4 complex [cytoplasm]

12188. r_1290_4_complex_formation
   KLMA_60198_folding [endoplasmic reticulum membrane] => r 1290 4 complex [cytoplasm]

12189. r_1300_3_complex_formation
   KLMA_60198_folding [endoplasmic reticulum membrane] => r 1300 3 complex [cytoplasm]

12190. r_1302_4_complex_formation
   KLMA_60198_folding [endoplasmic reticulum membrane] => r 1302 4 complex [cytoplasm]

12191. sec_SSH1C_complex_formation
   KLMA_60198_folding [endoplasmic reticulum membrane] + KLMA_50087_folding [endoplasmic reticulum] => sec_SSH1C_complex [endoplasmic reticulum membrane]

12192. sec_Sbh1p_Sss1p_Ssh1p_Cdc48p_Ubx2p_Ufd1p_Npl4p_complex_formation
   KLMA_60198_folding [endoplasmic reticulum membrane] + KLMA_50087_folding [endoplasmic reticulum] + KLMA_80337_folding [endoplasmic reticulum membrane] + KLMA_40601_folding [endoplasmic reticulum] + KLMA 60484 folding [cytoplasm] + KLMA 10112 folding [cytoplasm] + KLMA 10812 folding [cytoplasm] => sec_Sbh1p_Sss1p_Ssh1p_Cdc48p_Ubx2p_Ufd1p_Npl4p_complex [endoplasmic reticulum membrane]

12193. KLMA_60221_Post_translation_PSTA_sec_BIP_NEFS_complex
   14 ATP [cytoplasm] + 14 H2O [cytoplasm] + KLMA 60221 translocate 3 [cytoplasm] => 14 H+ [cytoplasm] + 14 ADP [cytoplasm] + 14 phosphate [cytoplasm] + KLMA_60221 [endoplasmic reticulum]

12194. KLMA_60221_Survaliancecplx formation of misfoled protein_Yos9p_Hrd1p_Hrd3p
   8 Ubiquitin for Transfer [cytoplasm] + KLMA_60221_misf_G5 [endoplasmic reticulum] => 8 Ubiquitin [cytoplasm] + KLMA 60221 misf G6 [cytoplasm]

12195. KLMA 60221 mature LDSV Arf1p Sec3p Sec5p Sec6p Sec8p Sec10p Sec15p Exo70p Exo84p Sec4p Chc1p Clc1p
   H2O [cytoplasm] + GTP [cytoplasm] + KLMA 60221 mature[Golgi] [Golgi] => H+ [cytoplasm] + phosphate [cytoplasm] + GDP [cytoplasm] + KLMA_60221_folding [cell envelope]

12196. r_1318_21_complex_formation
   KLMA_60221_folding [cell envelope] => r 1318 21 complex [cytoplasm]

12197. r_1319_21_fwd_complex_formation
   KLMA_60221_folding [cell envelope] => r 1319 21 fwd complex [cytoplasm]

12198. r_1319_21_rvs_complex_formation
   KLMA_60221_folding [cell envelope] => r 1319 21 rvs complex [cytoplasm]

12199. r_1322_11_complex_formation
   KLMA_60221_folding [cell envelope] => r 1322 11 complex [cytoplasm]

12200. r_1327_21_complex_formation
   KLMA_60221_folding [cell envelope] => r 1327 21 complex [cytoplasm]

12201. r_1330_21_complex_formation
   KLMA_60221_folding [cell envelope] => r 1330 21 complex [cytoplasm]

12202. r_1332_16_complex_formation
   KLMA_60221_folding [cell envelope] => r 1332 16 complex [cytoplasm]

12203. r_1340_12_complex_formation
   KLMA_60221_folding [cell envelope] => r 1340 12 complex [cytoplasm]

12204. r_1342_21_complex_formation
   KLMA_60221_folding [cell envelope] => r 1342 21 complex [cytoplasm]

12205. r_1345_15_complex_formation
   KLMA_60221_folding [cell envelope] => r 1345 15 complex [cytoplasm]

12206. r_1354_22_complex_formation
   KLMA_60221_folding [cell envelope] => r 1354 22 complex [cytoplasm]

12207. r_1356_20_complex_formation
   KLMA_60221_folding [cell envelope] => r 1356 20 complex [cytoplasm]

12208. r_1357_23_complex_formation
   KLMA_60221_folding [cell envelope] => r 1357 23 complex [cytoplasm]

12209. r_1359_11_complex_formation
   KLMA_60221_folding [cell envelope] => r 1359 11 complex [cytoplasm]

12210. r_1361_22_complex_formation
   KLMA_60221_folding [cell envelope] => r 1361 22 complex [cytoplasm]

12211. r_1362_14_complex_formation
   KLMA_60221_folding [cell envelope] => r 1362 14 complex [cytoplasm]

12212. r_1363_23_complex_formation
   KLMA_60221_folding [cell envelope] => r 1363 23 complex [cytoplasm]

12213. r_1364_21_complex_formation
   KLMA_60221_folding [cell envelope] => r 1364 21 complex [cytoplasm]

12214. r_1365_25_complex_formation
   KLMA_60221_folding [cell envelope] => r 1365 25 complex [cytoplasm]

12215. r_1367_23_complex_formation
   KLMA_60221_folding [cell envelope] => r 1367 23 complex [cytoplasm]

12216. r_1368_21_complex_formation
   KLMA_60221_folding [cell envelope] => r 1368 21 complex [cytoplasm]

12217. r_1369_22_complex_formation
   KLMA_60221_folding [cell envelope] => r 1369 22 complex [cytoplasm]

12218. r_1370_12_complex_formation
   KLMA_60221_folding [cell envelope] => r 1370 12 complex [cytoplasm]

12219. r_1371_22_complex_formation
   KLMA_60221_folding [cell envelope] => r 1371 22 complex [cytoplasm]

12220. r_1373_22_complex_formation
   KLMA_60221_folding [cell envelope] => r 1373 22 complex [cytoplasm]

12221. r_1374_21_complex_formation
   KLMA_60221_folding [cell envelope] => r 1374 21 complex [cytoplasm]

12222. r_1375_22_complex_formation
   KLMA_60221_folding [cell envelope] => r 1375 22 complex [cytoplasm]

12223. r_1376_21_complex_formation
   KLMA_60221_folding [cell envelope] => r 1376 21 complex [cytoplasm]

12224. r_1377_23_complex_formation
   KLMA_60221_folding [cell envelope] => r 1377 23 complex [cytoplasm]

12225. r_1378_23_complex_formation
   KLMA_60221_folding [cell envelope] => r 1378 23 complex [cytoplasm]

12226. r_1379_22_complex_formation
   KLMA_60221_folding [cell envelope] => r 1379 22 complex [cytoplasm]

12227. r_1401_21_complex_formation
   KLMA_60221_folding [cell envelope] => r 1401 21 complex [cytoplasm]

12228. r_1402_21_complex_formation
   KLMA_60221_folding [cell envelope] => r 1402 21 complex [cytoplasm]

12229. r_1403_21_complex_formation
   KLMA_60221_folding [cell envelope] => r 1403 21 complex [cytoplasm]

12230. r_1559_21_complex_formation
   KLMA_60221_folding [cell envelope] => r 1559 21 complex [cytoplasm]

12231. r_1560_21_complex_formation
   KLMA_60221_folding [cell envelope] => r 1560 21 complex [cytoplasm]

12232. Importing KLMA_60226 into m
   KLMA 60226 peptide [cytoplasm] => KLMA 60226 peptide [mitochondrion]

12233. export KLMA_60226 subunit from m
   KLMA 60226 subunit [mitochondrion] => KLMA 60226 subunit [cytoplasm]

12234. Importing KLMA_60243 into p
   KLMA 60243 peptide [cytoplasm] => KLMA 60243 peptide [peroxisome]

12235. export KLMA_60243 subunit from p
   KLMA 60243 subunit [peroxisome] => KLMA 60243 subunit [cytoplasm]

12236. Importing KLMA_60252 into n
   KLMA 60252 peptide [cytoplasm] => KLMA 60252 peptide [nucleus]

12237. export KLMA_60252 subunit from n
   KLMA 60252 subunit [nucleus] => KLMA 60252 subunit [cytoplasm]

12238. KLMA_60256 Signal peptidase
   H2O [cytoplasm] + KLMA 60256 translocate 3 [cytoplasm] => KLMA_60256 [endoplasmic reticulum] + KLMA_60256_sp [endoplasmic reticulum]

12239. KLMA_60256_ERNG_NG_OSTC_complex ER N-glycosylation
   4 Glucose(3)Mannose(9)GlucoseNAc(2)-PP-dolichol [endoplasmic reticulum] + KLMA_60256 [endoplasmic reticulum] => 4 dolichyl phosphate[endoplasmic reticulum] + KLMA_60256_G3M9 [endoplasmic reticulum]

12240. KLMA_60256_export sp to cytosol
   KLMA_60256_sp [endoplasmic reticulum] => KLMA 60256 sp [cytoplasm]

12241. KLMA_60256_M9_Survaliancecplx formation of misfoled protein_Yos9p_Hrd1p_Hrd3p
   8 Ubiquitin for Transfer [cytoplasm] + KLMA_60256_M9_misf_G5 [endoplasmic reticulum] => 8 Ubiquitin [cytoplasm] + KLMA 60256 M9 misf G6 [cytoplasm]

12242. KLMA 60256 M9 ERAD sec Dsk2p Rad23p Png1p Uba1p complex
   KLMA 60256 M9 misf G6 [cytoplasm] => 8 N-acetyl-alpha-D-glucosamine 1-phosphate [cytoplasm] + 28 D-mannose [endoplasmic reticulum] + KLMA 60256 misfolding [cytoplasm]

12243. KLMA 60256 M8 GNG G4 mature LDSV Arf1p Sec3p Sec5p Sec6p Sec8p Sec10p Sec15p Exo70p Exo84p Sec4p Chc1p Clc1p
   H2O [cytoplasm] + GTP [cytoplasm] + KLMA 60256 M8 GNG G4 mature[Golgi] [Golgi] => H+ [cytoplasm] + phosphate [cytoplasm] + GDP [cytoplasm] + KLMA_60256_folding [cell envelope]

12244. r_1703_1_complex_formation
   KLMA_60256_folding [cell envelope] => r 1703 1 complex [cytoplasm]

12245. KLMA_60263 Signal peptidase
   H2O [cytoplasm] + KLMA 60263 translocate 3 [cytoplasm] => KLMA_60263 [endoplasmic reticulum] + KLMA_60263_sp [endoplasmic reticulum]

12246. KLMA_60263_ERNG_NG_OSTC_complex ER N-glycosylation
   2 Glucose(3)Mannose(9)GlucoseNAc(2)-PP-dolichol [endoplasmic reticulum] + KLMA_60263 [endoplasmic reticulum] => 2 dolichyl phosphate[endoplasmic reticulum] + KLMA_60263_G3M9 [endoplasmic reticulum]

12247. KLMA_60263_export sp to cytosol
   KLMA_60263_sp [endoplasmic reticulum] => KLMA 60263 sp [cytoplasm]

12248. KLMA 60263 M9 ERADM sec Sbh1p Sss1p Ssh1p Cdc48p Ubx2p Ufd1p Npl4p complex
   8 Ubiquitin for Transfer [cytoplasm] + KLMA_60263_M9_misf_G5 [endoplasmic reticulum] => 8 Ubiquitin [cytoplasm] + KLMA 60263 M9 misf G6 [cytoplasm]

12249. KLMA 60263 M9 ERAD sec Dsk2p Rad23p Png1p Uba1p complex
   KLMA 60263 M9 misf G6 [cytoplasm] => 4 N-acetyl-alpha-D-glucosamine 1-phosphate [cytoplasm] + 14 D-mannose [endoplasmic reticulum] + KLMA 60263 misfolding [cytoplasm]

12250. KLMA 60263 M8 GNG G4 mature GLER COPI formation Arf1p Gea1p Gea2p Rer1p Erd2p Cop1p Sec26p Sec27p Sec21p Ret2p Sec28p Ret3p
   2 H2O [cytoplasm] + 2 GTP [cytoplasm] + KLMA 60263 M8 GNG G4 mature[Golgi] [Golgi] => 2 H+ [cytoplasm] + 2 phosphate [cytoplasm] + 2 GDP [cytoplasm] + KLMA 60263 M8 GNG G4 mature COPI G1 [cytoplasm]

12251. KLMA 60263 M8 GNG G4 mature GLER COPI uncoating and fission Rer1p Ret2p Cop1p Sec27p Sec21p Bet1p
   KLMA 60263 M8 GNG G4 mature COPI G1 [cytoplasm] => KLMA_60263_mature [endoplasmic reticulum]

12252. Importing KLMA_60271 into m
   KLMA 60271 peptide [cytoplasm] => KLMA 60271 peptide [mitochondrion]

12253. export KLMA_60271 subunit from m
   KLMA 60271 subunit [mitochondrion] => KLMA 60271 subunit [cytoplasm]

12254. KLMA_60275_Post_translation_PSTA_sec_BIP_NEFS_complex
   11 ATP [cytoplasm] + 11 H2O [cytoplasm] + KLMA 60275 translocate 3 [cytoplasm] => 11 H+ [cytoplasm] + 11 ADP [cytoplasm] + 11 phosphate [cytoplasm] + KLMA_60275 [endoplasmic reticulum]

12255. KLMA_60275_Survaliancecplx formation of misfoled protein_Yos9p_Hrd1p_Hrd3p
   8 Ubiquitin for Transfer [cytoplasm] + KLMA_60275_misf_G5 [endoplasmic reticulum] => 8 Ubiquitin [cytoplasm] + KLMA 60275 misf G6 [cytoplasm]

12256. KLMA 60275 mature LDSV Arf1p Sec3p Sec5p Sec6p Sec8p Sec10p Sec15p Exo70p Exo84p Sec4p Chc1p Clc1p
   H2O [cytoplasm] + GTP [cytoplasm] + KLMA 60275 mature[Golgi] [Golgi] => H+ [cytoplasm] + phosphate [cytoplasm] + GDP [cytoplasm] + KLMA_60275_folding [cell envelope]

12257. r_0366_complex_formation
   KLMA_60275_folding [cell envelope] => r 0366 complex [cytoplasm]

12258. r_0367_complex_formation
   KLMA_60275_folding [cell envelope] => r 0367 complex [cytoplasm]

12259. KLMA_60281_Post_translation_PSTB_sec_Get1_Get2_complex
   KLMA 60281 translocate 2 [cytoplasm] => KLMA_60281 [endoplasmic reticulum]

12260. KLMA 60281 GPI G6 M9 ERADM sec Sbh1p Sss1p Ssh1p Cdc48p Ubx2p Ufd1p Npl4p complex
   8 Ubiquitin for Transfer [cytoplasm] + KLMA_60281_GPI_G6_M9_misf_G5 [endoplasmic reticulum] => 8 Ubiquitin [cytoplasm] + KLMA 60281 GPI G6 M9 misf G6 [cytoplasm]

12261. KLMA 60281 GPI G6 M9 ERAD sec Dsk2p Rad23p Png1p Uba1p complex
   KLMA 60281 GPI G6 M9 misf G6 [cytoplasm] => 2 N-acetyl-alpha-D-glucosamine 1-phosphate [cytoplasm] + 7 D-mannose [endoplasmic reticulum] + KLMA 60281 misfolding [cytoplasm]

12262. KLMA 60281 GPI G6 M8 GNG G4 mature GLER COPI formation Arf1p Gea1p Gea2p Rer1p Erd2p Cop1p Sec26p Sec27p Sec21p Ret2p Sec28p Ret3p
   2 H2O [cytoplasm] + 2 GTP [cytoplasm] + KLMA 60281 GPI G6 M8 GNG G4 mature[Golgi] [Golgi] => 2 H+ [cytoplasm] + 2 phosphate [cytoplasm] + 2 GDP [cytoplasm] + KLMA 60281 GPI G6 M8 GNG G4 mature COPI G1 [cytoplasm]

12263. KLMA 60281 GPI G6 M8 GNG G4 mature GLER COPI uncoating and fission Rer1p Ret2p Cop1p Sec27p Sec21p Bet1p
   KLMA 60281 GPI G6 M8 GNG G4 mature COPI G1 [cytoplasm] => KLMA_60281_mature [endoplasmic reticulum]

12264. Importing KLMA_60284 into n
   KLMA 60284 peptide [cytoplasm] => KLMA 60284 peptide [nucleus]

12265. export KLMA_60284 subunit from n
   KLMA 60284 subunit [nucleus] => KLMA 60284 subunit [cytoplasm]

12266. KLMA_60294_Post_translation_PSTA_sec_BIP_NEFS_complex
   5 ATP [cytoplasm] + 5 H2O [cytoplasm] + KLMA 60294 translocate 3 [cytoplasm] => 5 H+ [cytoplasm] + 5 ADP [cytoplasm] + 5 phosphate [cytoplasm] + KLMA_60294 [endoplasmic reticulum]

12267. KLMA_60294_Survaliancecplx formation of misfoled protein_Yos9p_Hrd1p_Hrd3p
   8 Ubiquitin for Transfer [cytoplasm] + KLMA_60294_misf_G5 [endoplasmic reticulum] => 8 Ubiquitin [cytoplasm] + KLMA 60294 misf G6 [cytoplasm]

12268. KLMA 60294 mature LDSV Arf1p Sec3p Sec5p Sec6p Sec8p Sec10p Sec15p Exo70p Exo84p Sec4p Chc1p Clc1p
   H2O [cytoplasm] + GTP [cytoplasm] + KLMA 60294 mature[Golgi] [Golgi] => H+ [cytoplasm] + phosphate [cytoplasm] + GDP [cytoplasm] + KLMA_60294_folding [cell envelope]

12269. r_1223_15_complex_formation
   KLMA_60294_folding [cell envelope] => r 1223 15 complex [cytoplasm]

12270. r_1225_15_complex_formation
   KLMA_60294_folding [cell envelope] => r 1225 15 complex [cytoplasm]

12271. r_1227_14_complex_formation
   KLMA_60294_folding [cell envelope] => r 1227 14 complex [cytoplasm]

12272. r_1229_14_complex_formation
   KLMA_60294_folding [cell envelope] => r 1229 14 complex [cytoplasm]

12273. r_1231_14_complex_formation
   KLMA_60294_folding [cell envelope] => r 1231 14 complex [cytoplasm]

12274. r_1280_14_complex_formation
   KLMA_60294_folding [cell envelope] => r 1280 14 complex [cytoplasm]

12275. r_1287_14_complex_formation
   KLMA_60294_folding [cell envelope] => r 1287 14 complex [cytoplasm]

12276. r_1290_14_complex_formation
   KLMA_60294_folding [cell envelope] => r 1290 14 complex [cytoplasm]

12277. r_1300_13_complex_formation
   KLMA_60294_folding [cell envelope] => r 1300 13 complex [cytoplasm]

12278. r_1302_14_complex_formation
   KLMA_60294_folding [cell envelope] => r 1302 14 complex [cytoplasm]

12279. KLMA_60323 Signal peptidase
   H2O [cytoplasm] + KLMA 60323 translocate 3 [cytoplasm] => KLMA_60323 [endoplasmic reticulum] + KLMA_60323_sp [endoplasmic reticulum]

12280. KLMA_60323_ERNG_NG_OSTC_complex ER N-glycosylation
   3 Glucose(3)Mannose(9)GlucoseNAc(2)-PP-dolichol [endoplasmic reticulum] + KLMA_60323 [endoplasmic reticulum] => 3 dolichyl phosphate[endoplasmic reticulum] + KLMA_60323_G3M9 [endoplasmic reticulum]

12281. KLMA_60323_export sp to cytosol
   KLMA_60323_sp [endoplasmic reticulum] => KLMA 60323 sp [cytoplasm]

12282. KLMA_60323_M9_Survaliancecplx formation of misfoled protein_Yos9p_Hrd1p_Hrd3p
   8 Ubiquitin for Transfer [cytoplasm] + KLMA_60323_M9_misf_G5 [endoplasmic reticulum] => 8 Ubiquitin [cytoplasm] + KLMA 60323 M9 misf G6 [cytoplasm]

12283. KLMA 60323 M9 ERAD sec Dsk2p Rad23p Png1p Uba1p complex
   KLMA 60323 M9 misf G6 [cytoplasm] => 6 N-acetyl-alpha-D-glucosamine 1-phosphate [cytoplasm] + 21 D-mannose [endoplasmic reticulum] + KLMA 60323 misfolding [cytoplasm]

12284. KLMA 60323 M8 GNG G4 mature LDSV Arf1p Sec3p Sec5p Sec6p Sec8p Sec10p Sec15p Exo70p Exo84p Sec4p Chc1p Clc1p
   H2O [cytoplasm] + GTP [cytoplasm] + KLMA 60323 M8 GNG G4 mature[Golgi] [Golgi] => H+ [cytoplasm] + phosphate [cytoplasm] + GDP [cytoplasm] + KLMA_60323_folding [cell envelope]

12285. r_1608_3_fwd_complex_formation
   KLMA_60323_folding [cell envelope] => r 1608 3 fwd complex [cytoplasm]

12286. r_1608_3_rvs_complex_formation
   KLMA_60323_folding [cell envelope] => r 1608 3 rvs complex [cytoplasm]

12287. r_1678_2_fwd_complex_formation
   KLMA_60323_folding [cell envelope] => r 1678 2 fwd complex [cytoplasm]

12288. r_1678_2_rvs_complex_formation
   KLMA_60323_folding [cell envelope] => r 1678 2 rvs complex [cytoplasm]

12289. KLMA_60327_Post_translation_PSTA_sec_BIP_NEFS_complex
   17 ATP [cytoplasm] + 17 H2O [cytoplasm] + KLMA 60327 translocate 3 [cytoplasm] => 17 H+ [cytoplasm] + 17 ADP [cytoplasm] + 17 phosphate [cytoplasm] + KLMA_60327 [endoplasmic reticulum]

12290. KLMA_60327_ERNG_NG_OSTC_complex ER N-glycosylation
   2 Glucose(3)Mannose(9)GlucoseNAc(2)-PP-dolichol [endoplasmic reticulum] + KLMA_60327 [endoplasmic reticulum] => 2 dolichyl phosphate[endoplasmic reticulum] + KLMA_60327_G3M9 [endoplasmic reticulum]

12291. KLMA_60327_M9_Survaliancecplx formation of misfoled protein_Yos9p_Hrd1p_Hrd3p
   8 Ubiquitin for Transfer [cytoplasm] + KLMA_60327_M9_misf_G5 [endoplasmic reticulum] => 8 Ubiquitin [cytoplasm] + KLMA 60327 M9 misf G6 [cytoplasm]

12292. KLMA 60327 M9 ERAD sec Dsk2p Rad23p Png1p Uba1p complex
   KLMA 60327 M9 misf G6 [cytoplasm] => 4 N-acetyl-alpha-D-glucosamine 1-phosphate [cytoplasm] + 14 D-mannose [endoplasmic reticulum] + KLMA 60327 misfolding [cytoplasm]

12293. KLMA 60327 M8 GNG G4 mature transportFromGolgiToOthercompartment
   KLMA 60327 M8 GNG G4 mature[Golgi] [Golgi] => KLMA 60327 folding [cytoplasm]

12294. Importing KLMA_60335 into m
   KLMA 60335 peptide [cytoplasm] => KLMA 60335 peptide [mitochondrion]

12295. export KLMA_60335 subunit from m
   KLMA 60335 subunit [mitochondrion] => KLMA 60335 subunit [cytoplasm]

12296. KLMA_60338_Post_translation_PSTA_sec_BIP_NEFS_complex
   9 ATP [cytoplasm] + 9 H2O [cytoplasm] + KLMA 60338 translocate 3 [cytoplasm] => 9 H+ [cytoplasm] + 9 ADP [cytoplasm] + 9 phosphate [cytoplasm] + KLMA_60338 [endoplasmic reticulum]

Subsystem: Transport